One subsystem of Path2Models BMID000000142790, a genome-scale metabolic model of Enterococcus faecium NRRL B-2354: 21 reactions and 42 genes.
The model assigns no subsystems; reactions are grouped by the KEGG pathway of their KEGG reaction, so a group may be only a fragment of its pathway. Arrows are two-way because the pipeline did not curate directions.

- D-fructofuranose 1,6-bisphosphate(4-) <-> D-glyceraldehyde 3-phosphate + glycerone phosphate in the intracellular. D-fructose-1,6-bisphosphate D-glyceraldehyde-3-phosphate-lyase (glycerone-phosphate-forming) (EC 4.1.2.13), encoded by M7W_2171 or M7W_2177 or M7W_536.
- glycerone phosphate <-> D-glyceraldehyde 3-phosphate in the intracellular. D-glyceraldehyde-3-phosphate aldose-ketose-isomerase (EC 5.3.1.1), encoded by M7W_936.
- D-glyceraldehyde + glycerone phosphate <-> D-fructofuranose 1-phosphate(2-) in the intracellular. D-Fructose 1-phosphate D-glyceraldehyde-3-phosphate-lyase (EC 4.1.2.13), encoded by M7W_2171 or M7W_2177 or M7W_536.
- 2 H(+) + Protein histidine + D-fructofuranose 1-phosphate(2-) <-> beta-D-fructofuranose + Protein N(pi)-phospho-L-histidine in the intracellular. Protein-N(pai)-phosphohistidine:sugar N(pai)-phosphotransferase (EC 2.7.1.69), encoded by M7W_1041 or M7W_1257 or M7W_1550 or M7W_2172 or M7W_790.
- 2 H(+) + Protein histidine + D-sorbitol-6-phosphate <-> D-mannitol + Protein N(pi)-phospho-L-histidine in the intracellular. Protein-N(pai)-phosphohistidine:sugar N(pai)-phosphotransferase (EC 2.7.1.69), encoded by M7W_1511 or M7W_1512 or M7W_2328 or M7W_2329 or M7W_2333 or M7W_2335.
- 2 H(+) + D-mannopyranose 6-phosphate(2-) + Protein histidine <-> D-mannopyranose + Protein N(pi)-phospho-L-histidine in the intracellular. Protein-N(pai)-phosphohistidine:sugar N(pai)-phosphotransferase (EC 2.7.1.69), encoded by M7W_1993 or M7W_1995 or M7W_1996 or M7W_1997 or M7W_2127 or M7W_2128 or M7W_2266 or M7W_2267 or M7W_2268 or M7W_2269.
- 2 H(+) + D-glucitol 6-phosphate + Protein histidine <-> D-glucitol + Protein N(pi)-phospho-L-histidine in the intracellular. Protein-N(pai)-phosphohistidine:sugar N(pai)-phosphotransferase (EC 2.7.1.69), encoded by M7W_2010 or M7W_2011 or M7W_2345.
- H(+) + D-mannopyranose 6-phosphate(2-) + ADP <-> D-mannopyranose + ATP in the intracellular. ATP:D-mannose 6-phosphotransferase (EC 2.7.1.1, 2.7.1.7), encoded by M7W_1993 or M7W_1995 or M7W_1996 or M7W_1997 or M7W_2127 or M7W_2128 or M7W_2266 or M7W_2267 or M7W_2268 or M7W_2269.
- H(+) + ADP + beta-D-fructofuranose 6-phosphate(2-) <-> beta-D-fructofuranose + ATP in the intracellular. ATP:D-fructose 6-phosphotransferase (EC 2.7.1.1, 2.7.1.4), encoded by M7W_1103 or M7W_2513.
- H(+) + ADP + D-fructofuranose 1-phosphate(2-) <-> beta-D-fructofuranose + ATP in the intracellular. ATP:D-fructose 1-phosphotransferase (EC 2.7.1.3), encoded by M7W_1041 or M7W_1257 or M7W_1550 or M7W_2172 or M7W_790.
- H(+) + D-fructofuranose 1,6-bisphosphate(4-) + ADP <-> ATP + D-fructofuranose 1-phosphate(2-) in the intracellular. ATP:D-fructose-1-phosphate 6-phosphotransferase (EC 2.7.1.56), encoded by M7W_1040 or M7W_1256.
- (S)-lactaldehyde + glycerone phosphate <-> L-rhamnulose 1-phosphate(2-) in the intracellular. L-Rhamnulose-1-phosphate lactaldehyde-lyase (EC 4.1.2.19), encoded by M7W_436.
- H(+) + L-rhamnulose 1-phosphate(2-) + ADP <-> L-rhamnulose + ATP in the intracellular. ATP:L-rhamnulose 1-phosphotransferase (EC 2.7.1.5), encoded by M7W_434.
- L-rhamnulose <-> L-rhamnopyranose in the intracellular. L-Rhamnose ketol-isomerase (EC 5.3.1.14), encoded by M7W_435.
- (S)-lactaldehyde + glycerone phosphate <-> L-fuculose 1-phosphate(2-) in the intracellular. L-Fuculose-1-phosphate lactaldehyde-lyase (EC 4.1.2.17), encoded by M7W_1562.
- H(+) + D-fructofuranose 1,6-bisphosphate(4-) + ADP <-> ATP + beta-D-fructofuranose 6-phosphate(2-) in the intracellular. ATP:D-fructose-6-phosphate 1-phosphotransferase (EC 2.7.1.11), encoded by M7W_1476 or M7W_906.
- H2O + D-fructofuranose 1,6-bisphosphate(4-) <-> beta-D-fructofuranose 6-phosphate(2-) + phosphate in the intracellular. D-Fructose-1,6-bisphosphate 1-phosphohydrolase (EC 3.1.3.11), encoded by M7W_906 or M7W_1476.
- H(+) + NADH(2-) + beta-D-fructofuranose 6-phosphate(2-) <-> NAD(+) + D-sorbitol-6-phosphate in the intracellular. D-Mannitol-1-phosphate:NAD+ 5-oxidoreductase (EC 1.1.1.140, 1.1.1.17), encoded by M7W_1510 or M7W_2327.
- H(+) + NADH(2-) + beta-D-fructofuranose 6-phosphate(2-) <-> D-glucitol 6-phosphate + NAD(+) in the intracellular. D-sorbitol-6-phosphate:NAD 2-oxidoreductase (EC 1.1.1.140), encoded by M7W_2013.
- beta-D-fructofuranose 6-phosphate(2-) <-> D-mannopyranose 6-phosphate(2-) in the intracellular. D-mannose-6-phosphate aldose-ketose-isomerase (EC 5.3.1.8), encoded by M7W_2336.
- H(+) + D-fructofuranose 1,6-bisphosphate(4-) + phosphate <-> diphosphate(3-) + beta-D-fructofuranose 6-phosphate(2-) in the intracellular. diphosphate:D-fructose-6-phosphate 1-phosphotransferase (EC 2.7.1.90), encoded by M7W_1476 or M7W_906.

Subsystem: Fructose and mannose metabolism